AGORA2 Campylobacter coli 1417: Methane metabolism
Organism: Campylobacter coli 1417
3 reactions and 2 genes.

1. alpha,beta-Dihydroxyethyl-TPP:formaldehyde glycolaldehydetransferase
   alpha,beta-Dihydroxyethyl-ThDP + formaldehyde <-> glycerone + H+ + Thiamine diphosphate  (cytosol)
   Genes: WP_002810743.1

2. D-Xylulose-5-phosphate:formaldehyde glycolaldehydetransferase
   formaldehyde + D-xylulose 5-phosphate(2-) <-> glycerone + Glyceraldehyde 3-phosphate  (cytosol)
   Genes: WP_002810743.1

3. 5,10-Methylenetetrahydromethanopterin: NADP+ Oxidoreductase
   5,10-Methylenetetrahydromethanopterin + NADP+ <-> 5,10-Methenyl-5,6,7,8-tetrahydromethanopterin + NADPH  (cytosol)
   Genes: FOC43_RS00105